Glutamate metabolism in Escherichia coli PA47
Subsystem of AGORA2 Escherichia coli PA47, a genome-scale metabolic model of Escherichia coli PA47, version 2.01. It holds 10 reactions and 16 genes.

- D-Glutamate <-> L-glutamate in the cytosol. glutamate racemase (EC 5.1.1.3), encoded by 1005512.3.3974.peg.
- 4-Aminobutanoate + 2-Oxoglutarate <-> L-glutamate + Succinic semialdehyde in the cytosol. 4-aminobutyrate transaminase (EC 2.6.1.19), encoded by BC45_RS08590 or BC45_RS15510.
- 2-Oxoglutarate + L-alanine <-> L-glutamate + Pyruvate in the cytosol. L-Alanine Transaminase (EC 2.6.1.2), encoded by 1005512.3.3035.peg.
- ATP + L-glutamate + Ammonium -> ADP + L-glutamine + H+ + phosphate in the cytosol. Glutamine Synthetase (EC 6.3.1.2), encoded by 1005512.3.4607_18.peg.
- L-glutamine + H2O -> L-glutamate + Ammonium in the cytosol. glutaminase (EC 1.4.1.13, 1.4.7.1, 3.5.1.2, 3.5.1.38, 4.3.3.6, 6.3.4.2, 6.3.5.2, 6.3.5.4, 6.3.5.5), encoded by 1005512.3.2054.peg or 1005512.3.732.peg.
- L-glutamate + H+ -> 4-Aminobutanoate + CO2 in the cytosol. Glutamate Decarboxylase (EC 4.1.1.15), encoded by BC45_RS14815 or BC45_RS23835 or BC45_RS04600.
- 2 L-glutamate + NADP+ <-> 2-Oxoglutarate + L-glutamine + H+ + NADPH in the cytosol. L-Glutamate:NADP+ oxidoreductase (transaminating) (EC 1.4.1.13), encoded by (BC45_RS08695 or BC45_RS06085) and BC45_RS06090.
- 2-Oxoglutarate + L-glutamine + H+ + NADH -> 2 L-glutamate + NAD+ in the cytosol. glutamate synthase (NADH2) (EC 1.4.1.13), encoded by 1005512.3.3916_1.peg or 1005512.3.3917_2.peg.
- 1-Pyrroline-5-carboxylate + 2 H2O + NAD+ -> L-glutamate + H+ + NADH in the cytosol. 1-pyrroline-5-carboxylate dehydrogenase (EC 1.5.1.12), encoded by BC45_RS17765.
- L-Glutamate 5-semialdehyde + H2O + NAD+ -> L-glutamate + 2 H+ + NADH in the cytosol. 1-pyrroline-5-carboxylate dehydrogenase (EC 1.5.1.12), encoded by BC45_RS17765.